One subsystem of P3_A7 (Mvgnu/glyclact), a genome-scale metabolic model of an organism or community that the file does not name: 7 reactions and 7 genes.
The model file names no subsystems; reactions are grouped by the subsystem or pathway that their identifiers have in BiGG, VMH, KEGG or MetaCyc, so a group may be only a fragment of its pathway.

reaction | equation | compartment | EC | gene rule | PMID
3  nucleotidase  3  UMP | 3 UMP + H2O <=> Phosphate + Uridine | cytosol | 3.1.3.6 | CINDAOLP_02056 | -
3  nucleotidase  3  cMP | 3 CMP + H2O <=> Cytidine + Phosphate | cytosol | 3.1.3.6 | CINDAOLP_02056 | -
3  nucleotidase  guanosine 3  phosphate | Guanosine 3 phosphate + H2O <=> Guanosine + Phosphate | cytosol | 3.1.3.6 | CINDAOLP_02056 | -
Deoxycytidine kinase | ATP + Deoxycytidine => ADP + DCMP + H+ | cytosol | 2.7.1.145, 2.7.1.213, 2.7.1.74 | CINDAOLP_00739 | -
Deoxyinosine kinase | ATP + Deoxyinosine => ADP + DIMP C10H12N4O7P + H+ | cytosol | - | CINDAOLP_01072 | -
Phosphoribosylformylglycinamidine synthase | ATP + N2-Formyl-N1-(5-phospho-D-ribosyl)glycinamide + L-Glutamine + H2O => ADP + 2-(Formamido)-N1-(5-phospho-D-ribosyl)acetamidine + L-Glutamate + 2 H+ + Phosphate | cytosol | 6.3.5.3 | CINDAOLP_00429 and CINDAOLP_00430 and CINDAOLP_00431 | -
Phosphoribosylaminoimidazole synthetase | ATP + 2-(Formamido)-N1-(5-phospho-D-ribosyl)acetamidine => ADP + 5-amino-1-(5-phospho-D-ribosyl)imidazole + H+ + Phosphate | cytosol | 6.3.3.1 | CINDAOLP_00437 | -

Subsystem: Nucleotides and nucleic acids